One subsystem of AGORA2 Escherichia coli DEC2A, a genome-scale metabolic model of Escherichia coli DEC2A, version 2.01: 17 reactions and 34 genes.

reaction | equation | compartment | EC | gene rule | PMID
S Propane 1 2 diol dehydratase | (S)-propane-1,2-diol => H2O + Propanal | cytosol | 4.2.1.28 | BD68_RS11580 or BD68_RS11570 or (BD68_RS11575 or WP_000405041.1) | -
2-Hydroxybutyrate:NAD+ Oxidoreductase | 2-Hydroxybutyrate + NAD+ <=> 2-Oxobutanoate + H+ + NADH | cytosol | 1.1.1.27 | BD68_RS03880 | -
2-Oxobutanoate formate lyase | 2-Oxobutanoate + CoA => Formate + Propanoyl-CoA | cytosol | 2.3.1.54 | (BD68_RS16815 or BD68_RS06090 or BD68_RS01885 or BD68_RS17375) or BD68_RS06090 | -
2-Methylcitrate Synthase | H2O + Oxaloacetate + Propanoyl-CoA => 2-methylcitrate(3-) + CoA + H+ | cytosol | 2.3.3.5 | (WP_001285876.1 or BD68_RS19550) or BD68_RS01555 | -
2-methylcitrate dehydratase | 2-methylcitrate(3-) => (Z)-but-2-ene-1,2,3-tricarboxylate + H2O | cytosol | 4.2.1.79 | BD68_RS19545 or WP_000126705.1 | -
2-methylisocitrate dehydratase | (Z)-but-2-ene-1,2,3-tricarboxylate + H2O => (2S,3R)-3-hydroxybutane-1,2,3-tricarboxylate | cytosol | 4.2.1.99 | - | -
methylisocitrate lyase | (2S,3R)-3-hydroxybutane-1,2,3-tricarboxylate <=> Pyruvate + Succinate | cytosol | 4.1.3.30 | BD68_RS19555 or WP_000052190.1 | -
Malonyl CoA pyruvate carboxytransferase | Malonyl-CoA + Pyruvate <=> Acetyl-CoA + Oxaloacetate | cytosol | - | BD68_RS00070 | -
S 2 Methyl 3 oxopropanoyl CoA pyruvate carboxyltransferase | (S)-methylmalonyl-CoA(5-) + Pyruvate <=> Oxaloacetate + Propanoyl-CoA | cytosol | - | BD68_RS00070 | -
Phosphate acetyltransferase | phosphate + Propanoyl-CoA => CoA + Propanoyl phosphate | cytosol | 2.3.1.8 | WP_000582973.1 or WP_000086706.1 or BD68_RS10040 | -
Propionate kinase | ADP + Propanoyl phosphate <=> ATP + Propionate | cytosol | 2.7.2.1 | (WP_000095707.1 or BD68_RS10045 or BD68_RS06085) or (BD68_RS06085 or WP_001339980.1) or (WP_001339980.1 or BD68_RS06085) | -
Acetate Coenzyme A Ligase (ADP-Forming) | ATP + CoA + Propionate => ADP + phosphate + Propanoyl-CoA | cytosol | 6.2.1.13 | unknown gene and (WP_000010312.1 or BD68_RS19540) | -
Acetyl Coenzyme A Synthase (Propionate) | ATP + CoA + Propionate => AMP + Propanoyl-CoA + Diphosphate | cytosol | 6.2.1.17 | WP_000010312.1 or BD68_RS19540 | -
3-Hydroxypropionate Dehydrogenase | 3-hydroxypropionate + NAD+ <=> H+ + 3-oxopropanoate + NADH | cytosol | 1.1.1.59 | BD68_RS13790 | -
3-Oxopropanoate:NADP+ oxidoreductase (decarboxylating, CoA-acetylating) | CoA + 3-oxopropanoate + NADP+ <=> H+ + Malonyl-CoA + NADPH | cytosol | - | WP_000799949.1 or BD68_RS04735 or WP_001289165.1 | -
Acetoacetyl Coenzyme A:Acetate Coa-Transferase | Acetoacetate + ATP + CoA => Acetoacetyl-CoA + AMP + Diphosphate | cytosol | 6.2.1.16 | (BD68_RS12705 or WP_000758422.1) and unknown gene | -
Methylmalonyl-CoA mutase | Succinyl-CoA <=> (R)-methylmalonyl-CoA(5-) | cytosol | 5.4.99.2 | WP_001339291.1 or BD68_RS07675 | -

Subsystem: Propanoate metabolism